Triacylglycerol metabolism TG(10:0/15:0/26:0) (PW007785)

Organism: Saccharomyces cerevisiae S288C
Source: YMDB

Proteins
Diacylglycerol O-acyltransferase 1 (DGA1, YOR245C, Q08650); Probable 1-acyl-sn-glycerol-3-phosphate acyltransferase (SLC1, YDL052C, P33333); Glycerol-3-phosphate O-acyltransferase 1 (GPT1, YBL011W, P32784); Glycerol-3-phosphate O-acyltransferase 2 (GPT2, YKR067W, P36148); Lysophospholipid acyltransferase (ALE1, YOR175C, Q08548); CTP-dependent diacylglycerol kinase 1 (DGK1, YOR311C, Q12382); Sterol esterase TGL1 (TGL1, YKL140W, P34163); Lipase 2 (TGL2, YDR058C, P54857); Lipase 3 (TGL3, YMR313C, P40308); Lipase 5 (TGL5, YOR081C, Q12043); Lipase 4 (TGL4, YKR089C, P36165); Monoglyceride lipase (YJU3, YKL094W, P28321); Phosphatidic acid phosphohydrolase 1 (PAH1, YMR165C, P32567); Lysophosphatidic acid:oleoyl-CoA acyltransferase 1 (LOA1, YPR139C, Q06508)

Metabolites
Coenzyme A; CDP; Palmitic acid; Glycerol 3-phosphate; Cytidine triphosphate; Glycerol; cerotic acid; hydron; water; phosphate; PA(16:0/16:1(9Z)); DG(10:0/26:0/0:0); LPA(10:0/0:0); MG(15:0/0:0/0:0); PA(10:0/15:0); TG(10:0/15:0/26:0)

Reactions of these enzymes among the pathway's metabolites
1. DG(10:0/26:0/0:0) + Cytidine triphosphate => PA(10:0/15:0) + Hydrogen Ion + CDP; enzyme: CTP-dependent diacylglycerol kinase 1 (DGK1)
2. PA(10:0/15:0) + Water => DG(10:0/26:0/0:0) + Phosphate; enzyme: Phosphatidic acid phosphohydrolase 1 (PAH1)
3. DG(10:0/26:0/0:0) + water => hydron + Palmitic acid + MG(15:0/0:0/0:0); enzyme: Lipase 3 (TGL3)
4. MG(15:0/0:0/0:0) + water => Palmitic acid + hydron + Glycerol; enzyme: Monoglyceride lipase (YJU3)